A KEGG organism pathway
Organism: Coturnix japonica (Japanese quail) (Eukaryotes > Animals > Birds > Galliformes)
Projected from a reference pathway through KEGG orthologs, so not all of it need apply to this organism.

Reaction sequence 1 (genes listed for only part of it)
(1) UDP-N-acetyl-alpha-D-glucosamine => N-Acetyl-D-mannosamine. UDP-N-acetyl-alpha-D-glucosamine + H2O <=> N-Acetyl-D-mannosamine + UDP (R00414, EC 3.2.1.183). Catalysed by bifunctional UDP-N-acetylglucosamine 2-epimerase / N-acetylmannosamine kinase: GNE (107306391).
(2) N-Acetyl-D-mannosamine => N-Acetyl-D-mannosamine 6-phosphate. ATP + N-Acetyl-D-mannosamine <=> ADP + N-Acetyl-D-mannosamine 6-phosphate (R02705, EC 2.7.1.60). Catalysed by bifunctional UDP-N-acetylglucosamine 2-epimerase / N-acetylmannosamine kinase: GNE.
(3) N-Acetyl-D-mannosamine 6-phosphate => N-Acetylneuraminate 9-phosphate. N-Acetylneuraminate 9-phosphate + Orthophosphate <=> N-Acetyl-D-mannosamine 6-phosphate + Phosphoenolpyruvate + H2O (R04435, EC 2.5.1.56, 2.5.1.57). Catalysed by sialic acid synthase: NANS (107306381).
(4) N-Acetylneuraminate 9-phosphate => N-Acetylneuraminate. N-Acetylneuraminate 9-phosphate + H2O <=> N-Acetylneuraminate + Orthophosphate (R01805, EC 3.1.3.29). Catalysed by N-acylneuraminate-9-phosphatase: NANP (107311233).
(5) N-Acetylneuraminate <=> CMP-N-acetylneuraminate. CTP + N-Acetylneuraminate <=> Diphosphate + CMP-N-acetylneuraminate (R01117, EC 2.7.7.43). Catalysed by N-acylneuraminate/3-deoxy-D-glycero-D-galacto-nononate cytidylyltransferase: CMAS (107317124).
(6) CMP-N-acetylneuraminate <=> CMP-N-glycoloylneuraminate. Reaction R01115. No gene is listed for this step.

Reaction sequence 2
(1) D-Fructose 6-phosphate => D-Glucosamine 6-phosphate. L-Glutamine + D-Fructose 6-phosphate <=> L-Glutamate + D-Glucosamine 6-phosphate (R00768, EC 2.6.1.16). Catalysed by glutamine---fructose-6-phosphate transaminase (isomerizing): GFPT2 (107320158), GFPT1 (107323610).
(2) D-Glucosamine 6-phosphate => N-Acetyl-D-glucosamine 6-phosphate. Acetyl-CoA + D-Glucosamine 6-phosphate <=> CoA + N-Acetyl-D-glucosamine 6-phosphate (R02058, EC 2.3.1.4). Catalysed by glucosamine-phosphate N-acetyltransferase: GNPNAT1 (107315510).
(3) N-Acetyl-D-glucosamine 6-phosphate <=> N-Acetyl-alpha-D-glucosamine 1-phosphate (R08193, EC 5.4.2.3). Catalysed by phosphoacetylglucosamine mutase: PGM3 (107311994).
(4) N-Acetyl-alpha-D-glucosamine 1-phosphate => UDP-N-acetyl-alpha-D-glucosamine. UTP + N-Acetyl-alpha-D-glucosamine 1-phosphate <=> Diphosphate + UDP-N-acetyl-alpha-D-glucosamine (R00416, EC 2.7.7.23). Catalysed by UDP-N-acetylglucosamine/UDP-N-acetylgalactosamine diphosphorylase: UAP1 (107317136), UAP1L1 (107321675).

Reaction sequence 3
(1) alpha-D-Glucose => alpha-D-Glucose 6-phosphate. ATP + alpha-D-Glucose <=> ADP + alpha-D-Glucose 6-phosphate (R01786, EC 2.7.1.1, 2.7.1.2). Catalysed by hexokinase: HK1 (107315732), 107315745, HK3 (107320403), 107323647; glucokinase: GCK (107323664).
(2) alpha-D-Glucose 6-phosphate => D-Glucose 1-phosphate. D-Glucose 1-phosphate <=> alpha-D-Glucose 6-phosphate (R00959, EC 5.4.2.2). Catalysed by phosphoglucomutase: PGM1 (107317740); phosphoglucomutase / phosphopentomutase: PGM2 (107313826).
(3) D-Glucose 1-phosphate => UDP-glucose. UTP + D-Glucose 1-phosphate <=> Diphosphate + UDP-glucose (R00289, EC 2.7.7.9). Catalysed by UTP--glucose-1-phosphate uridylyltransferase: UGP2 (107310694).

Reaction sequence 4
(1) D-Mannose => D-Mannose 6-phosphate. ATP + D-Mannose <=> ADP + D-Mannose 6-phosphate (R01326, EC 2.7.1.1). Catalysed by hexokinase: HK1, 107315745, HK3, 107323647.
(2) D-Mannose 6-phosphate <=> D-Mannose 1-phosphate (R01818, EC 5.4.2.8). Catalysed by phosphomannomutase: PMM1 (107313164), PMM2 (107320836).
(3) D-Mannose 1-phosphate => GDP-mannose. GTP + D-Mannose 1-phosphate <=> Diphosphate + GDP-mannose (R00885, EC 2.7.7.13). Catalysed by mannose-1-phosphate guanylyltransferase: GMPPA (107317010), GMPPB (107319589).

Reaction sequence 5
(1) alpha-D-Galactose => alpha-D-Galactose 1-phosphate. ATP + alpha-D-Galactose <=> ADP + alpha-D-Galactose 1-phosphate (R01092, EC 2.7.1.6). Catalysed by galactokinase: GALK1 (107321975).
(2) alpha-D-Galactose 1-phosphate => UDP-alpha-D-galactose. UDP-glucose + alpha-D-Galactose 1-phosphate <=> D-Glucose 1-phosphate + UDP-alpha-D-galactose (R00955, EC 2.7.7.12). Catalysed by UDPglucose--hexose-1-phosphate uridylyltransferase: GALT (107305818).

Reaction sequence 6
(1) GDP-mannose => GDP-4-dehydro-6-deoxy-D-mannose. GDP-mannose <=> GDP-4-dehydro-6-deoxy-D-mannose + H2O (R00888, EC 4.2.1.47). Catalysed by GDPmannose 4,6-dehydratase: GMDS (107309572).
(2) GDP-4-dehydro-6-deoxy-D-mannose => GDP-L-fucose. GDP-L-fucose + NADP+ <=> GDP-4-dehydro-6-deoxy-D-mannose + NADPH + H+ (R05692, EC 1.1.1.271). Catalysed by GDP-L-fucose synthase: GFUS (107310631).

Reaction sequence 7
(1) L-Fucose => L-Fucose 1-phosphate. ATP + L-Fucose <=> ADP + L-Fucose 1-phosphate (R03161, EC 2.7.1.52). Catalysed by fucokinase: FCSK (107319068).
(2) L-Fucose 1-phosphate => GDP-L-fucose. GTP + L-Fucose 1-phosphate <=> Diphosphate + GDP-L-fucose (R01951, EC 2.7.7.30). Catalysed by fucose-1-phosphate guanylyltransferase: FPGT (107317799).

Reaction sequence 8 (genes listed for only part of it)
(1) UDP-glucose => UDP-glucuronate. UDP-glucose + H2O + 2 NAD+ <=> UDP-glucuronate + 2 NADH + 2 H+ (R00286, EC 1.1.1.22). Catalysed by UDPglucose 6-dehydrogenase: UGDH (107313822).
(2) UDP-glucuronate => UDP-D-xylose. UDP-glucuronate <=> UDP-D-xylose + CO2 (R01384, EC 4.1.1.35). Catalysed by UDP-glucuronate decarboxylase: UXS1 (107306555).
(3) UDP-D-xylose <=> UDP-L-arabinose. Reaction R01473. No gene is listed for this step.

Further reactions
  dTDP-glucose => dTDP-4-oxo-6-deoxy-D-glucose. dTDP-glucose <=> dTDP-4-oxo-6-deoxy-D-glucose + H2O (R06513, EC 4.2.1.46). Catalysed by dTDP-glucose 4,6-dehydratase: TGDS (107308003).
  D-Fructose 6-phosphate <=> D-Mannose 6-phosphate. D-Mannose 6-phosphate <=> D-Fructose 6-phosphate (R00772, EC 5.3.1.8). Catalysed by mannose-6-phosphate isomerase: MPI (107318569).
  N-Acetyl-alpha-D-galactosamine 1-phosphate => UDP-N-acetyl-D-galactosamine. UTP + N-Acetyl-alpha-D-galactosamine 1-phosphate <=> Diphosphate + UDP-N-acetyl-D-galactosamine (R10183, EC 2.7.7.83). Catalysed by UDP-N-acetylglucosamine/UDP-N-acetylgalactosamine diphosphorylase: UAP1, UAP1L1.
  D-Mannose 6-phosphate => 3-Deoxy-D-glycero-D-galacto-non-2-ulopyranosonate 9-phosphate. Phosphoenolpyruvate + D-Mannose 6-phosphate + H2O <=> 3-Deoxy-D-glycero-D-galacto-non-2-ulopyranosonate 9-phosphate + Orthophosphate (R11439, EC 2.5.1.132). Catalysed by sialic acid synthase: NANS.
  3-Deoxy-D-glycero-D-galacto-non-2-ulopyranosonate => CMP-3-deoxy-D-glycero-D-galacto-non-2-ulopyranosonate. CTP + 3-Deoxy-D-glycero-D-galacto-non-2-ulopyranosonate <=> Diphosphate + CMP-3-deoxy-D-glycero-D-galacto-non-2-ulopyranosonate (R11441, EC 2.7.7.92). Catalysed by N-acylneuraminate/3-deoxy-D-glycero-D-galacto-nononate cytidylyltransferase: CMAS.
  myo-Inositol => D-Glucuronate. myo-Inositol + Oxygen <=> D-Glucuronate + H2O (R01184, EC 1.13.99.1). Catalysed by inositol oxygenase: MIOX (107309062).
  N-Acetyl-D-glucosamine => N-Acetyl-D-glucosamine 6-phosphate. ATP + N-Acetyl-D-glucosamine <=> ADP + N-Acetyl-D-glucosamine 6-phosphate (R01201, EC 2.7.1.59). Catalysed by N-acetylglucosamine kinase: NAGK (107306811).
  UDP-glucose <=> UDP-alpha-D-galactose (R00291, EC 5.1.3.2). Catalysed by UDP-glucose 4-epimerase: GALE (107323881).
  alpha-D-Glucose 6-phosphate <=> D-Fructose 6-phosphate (R13199, EC 5.3.1.9). Catalysed by glucose-6-phosphate isomerase: GPI (107319333).
  D-Fructose => D-Fructose 6-phosphate. ATP + D-Fructose <=> ADP + D-Fructose 6-phosphate (R00760, EC 2.7.1.1). Catalysed by hexokinase: HK1, 107315745, HK3, 107323647.
  D-Glucosamine => D-Glucosamine 6-phosphate. ATP + D-Glucosamine <=> ADP + D-Glucosamine 6-phosphate (R01961, EC 2.7.1.1). Catalysed by hexokinase: HK1, 107315745, HK3, 107323647.
  N-Acetyl-D-galactosamine => N-Acetyl-alpha-D-galactosamine 1-phosphate. N-Acetyl-D-galactosamine + ATP <=> N-Acetyl-alpha-D-galactosamine 1-phosphate + ADP (R08967, EC 2.7.1.157). Catalysed by N-acetylgalactosamine kinase: GALK2 (107318733).

Name of this pathway: Biosynthesis of nucleotide sugars - Coturnix japonica (Japanese quail)
KEGG pathway cjo01250
Class: Pathway map

Modules complete in this genome
  UDP-Glc biosynthesis, Glc => UDP-Glc (M00549)
  UDP-Gal biosynthesis, Gal => UDP-Gal (M00554)
  UDP-GlcNAc biosynthesis, eukaryotes, Fru-6P => UDP-GlcNAc (M00892)
  CMP-Neu5Ac/Neu5Gc biosynthesis, animals, UDP-GlcNAc => CMP-Neu5Ac => CMP-Neu5Gc (M00955)
  GDP-L-Fuc biosynthesis, GDP-Man => GDP-L-Fuc (M01016)
  UDP-GlcNAc biosynthesis, GlcNAc => UDP-GlcNAc (M01003)
  GDP-Man biosynthesis, Man => GDP-Man (M01015)
  GDP-L-Fuc biosynthesis, L-Fuc => GDP-L-Fuc (M01001)
  GDP-Man biosynthesis, Fru-6P => GDP-Man (M01000)
